Galactose metabolism in Nostoc sp. (strain PCC 7120 / UTEX 2576)
Subsystem of Path2Models BMID000000140330, a genome-scale metabolic model of Nostoc sp. (strain PCC 7120 / UTEX 2576). It holds 9 reactions and 11 genes.
The model assigns no subsystems; reactions are grouped by the KEGG pathway of their KEGG reaction, so a group may be only a fragment of its pathway. Arrows are two-way because the pipeline did not curate directions.

reaction | equation | compartment | EC | gene rule | PMID
ATP:alpha-D-glucose 6-phosphotransferase | H(+) + alpha-D-glucose 6-phosphate(2-) + ADP <=> ATP + alpha-D-glucose | intracellular | 2.7.1.1, 2.7.1.2 | all5002 or alr1982 or alr2973 or all1371 | -
alpha-D-Glucose 6-phosphate phosphohydrolase | H2O + alpha-D-glucose 6-phosphate(2-) <=> phosphate + alpha-D-glucose | intracellular | 3.1.3.9 | all1371 or all5002 or alr1982 or alr2973 | -
UTP:alpha-D-glucose-1-phosphate uridylyltransferase | H(+) + diphosphate(3-) + UDP-D-glucose(2-) <=> H(+) + UTP (3-) + alpha-D-glucose 1-phosphate(2-) | intracellular | 2.7.7.9 | all3274 | -
UTP:D-Tagatose 6-phosphate 1-phosphotransferase | 2 H(+) + D-tagatose 1,6-bisphosphate + UDP <=> UTP (3-) + D-tagatofuranose 6-phosphate(2-) | intracellular | 2.7.1.11 | all7335 or alr1913 | -
ATP:D-tagatose-6-phosphate 1-phosphotransferase | H(+) + D-tagatose 1,6-bisphosphate + ADP <=> ATP + D-tagatofuranose 6-phosphate(2-) | intracellular | 2.7.1.11, 2.7.1.144, 2.7.1.145, 2.7.1.56 | all7335 or alr1913 | -
CTP:D-Tagatose 6-phosphate 1-phosphotransferase | 2 H(+) + D-tagatose 1,6-bisphosphate + CDP <=> CTP(3-) + D-tagatofuranose 6-phosphate(2-) | intracellular | 2.7.1.11 | all7335 or alr1913 | -
ITP:D-Tagatose 6-phosphate 1-phosphotransferase | 2 H(+) + D-tagatose 1,6-bisphosphate + IDP <=> ITP(3-) + D-tagatofuranose 6-phosphate(2-) | intracellular | 2.7.1.11 | all7335 or alr1913 | -
sucrose glucohydrolase | sucrose + H2O <=> beta-D-fructofuranose + D-glucopyranose | intracellular | 3.2.1.10, 3.2.1.20, 3.2.1.26, 3.2.1.48 | alr4773 or alr5331 | -
UDP-glucose 4-epimerase | UDP-D-glucose(2-) <=> UDP-alpha-D-galactose | intracellular | 5.1.3.2 | all2853 or all4713 | -